One subsystem of AGORA2 Enterococcus faecalis TX0309B, a genome-scale metabolic model of Enterococcus faecalis TX0309B, version 2.01: 27 reactions and 30 genes.

1. 4-amino-4-deoxychorismate synthase, EC 2.6.1.85
   chorismate + L-glutamine => 4-amino-4-deoxychorismate + L-glutamate  (cytosol)
   MetaNetX MNXR30623

2. 4-aminobenzoate synthase, EC 4.1.3.38
   4-amino-4-deoxychorismate => 4-Aminobenzoate + proton + Pyruvate  (cytosol)
   Genes: WP_002387309.1
   MetaNetX MNXR467

3. dihydropteroate synthase, EC 2.5.1.15
   2-Amino-4-hydroxy-6-hydroxymethyl-7,8-dihydropteridine + 4-Aminobenzoate => Dihydropteroate + Water  (cytosol)
   Genes: (HMPREF9507_RS12585 or WP_002387594.1) or WP_002379447.1
   MetaNetX MNXR1587

4. dihydrofolate synthase, EC 6.3.2.12
   ATP + Dihydropteroate + L-glutamate => ADP + 7,8-Dihydrofolate + proton + hydrogenphosphate  (cytosol)
   Genes: 749504.3.35_11_19.peg
   MetaNetX MNXR32670

5. dihydrofolate reductase, EC 1.5.1.3
   7,8-Dihydrofolate + Nicotinamide adenine dinucleotide phosphate <=> Folate + Nicotinamide adenine dinucleotide phosphate - reduced  (cytosol)
   Genes: HMPREF9507_RS06355 or WP_002355209.1 or WP_002386810.1
   MetaNetX MNXR2269

6. Dihydrofolate Reductase, EC 1.5.1.3
   7,8-Dihydrofolate + proton + Nicotinamide adenine dinucleotide phosphate - reduced <=> Nicotinamide adenine dinucleotide phosphate + 5,6,7,8-Tetrahydrofolate  (cytosol)
   Genes: 749504.3.1539_12.peg or 749504.3.516_12.peg
   Rhea 15012; KEGG R00939; MetaNetX MNXR97401

7. 5-Formyltetrahydrofolate:L-glutamate N-formiminotransferase
   5-formyltetrahydrofolate(2-) + L-glutamate <=> proton + N-Formyl-L-glutamate + 5,6,7,8-Tetrahydrofolate  (cytosol)
   Genes: WP_002365369.1 or HMPREF9507_RS19095

8. TetrahydrofolateL-glutamate gamma-ligase (ADP-forming), EC 6.3.2.17
   ATP + L-glutamate + 5,6,7,8-Tetrahydrofolate => ADP + proton + hydrogenphosphate + Tetrahydrofolyl-[Glu](2)  (cytosol)
   Genes: 749504.3.35_11_19.peg
   MetaNetX MNXR82872

9. Formate-Tetrahydrofolate Ligase, EC 6.3.2.17
   ATP + Formate + 5,6,7,8-Tetrahydrofolate => 10-Formyltetrahydrofolate + ADP + hydrogenphosphate  (cytosol)
   Genes: HMPREF9507_RS05655 or WP_002369307.1
   MetaNetX MNXR2319

10. Folylpolyglutamate Synthetase (10Fthf), EC 6.3.2.17
   10-Formyltetrahydrofolate + ATP + 4 L-glutamate => 10-formyltetrahydrofolate-[Glu](5) + ADP + 3 Water + proton + hydrogenphosphate  (cytosol)
   Genes: HMPREF9507_RS03915 and HMPREF9507_RS03915
   MetaNetX MNXR81305

11. Methenyltetrahydrofolate Cyclohydrolase, EC 3.5.4.9
   Water + 5,10-Methenyltetrahydrofolate <=> 10-Formyltetrahydrofolate + proton  (cytosol)
   Genes: (WP_002369307.1 or HMPREF9507_RS05655) or (HMPREF9507_RS14390 and HMPREF9507_RS14390)
   Rhea 23703; KEGG R01655; MetaNetX MNXR101748

12. Glutamate formiminotransferase (EC 2.1.2.5) @ Glutamate formyltransferase
   5-Formiminotetrahydrofolate + L-glutamate <=> N-Formimidoyl-L-glutamate + proton + 5,6,7,8-Tetrahydrofolate  (cytosol)
   Genes: HMPREF9507_RS19095 or WP_002365369.1
   MetaNetX MNXR32839

13. Glycine Cleavage System, EC 2.1.2.10
   Glycine + Nicotinamide adenine dinucleotide + 5,6,7,8-Tetrahydrofolate => Carbon dioxide + 5,10-Methylenetetrahydrofolate + Nicotinamide adenine dinucleotide - reduced + Ammonium  (cytosol)
   Genes: HMPREF9507_RS05400 or WP_002369276.1
   MetaNetX MNXR83036

14. methylenetetrahydrofolate reductase NADPH2, EC 1.5.1.20
   5-Methyltetrahydrofolate + Nicotinamide adenine dinucleotide phosphate <=> 2 proton + 5,10-Methylenetetrahydrofolate + Nicotinamide adenine dinucleotide phosphate - reduced  (cytosol)
   MetaNetX MNXR3645

15. Methylenetetrahydrofolate Dehydrogenase (NADP), EC 1.5.1.5
   5,10-Methylenetetrahydrofolate + Nicotinamide adenine dinucleotide phosphate <=> 5,10-Methenyltetrahydrofolate + Nicotinamide adenine dinucleotide phosphate - reduced  (cytosol)
   Genes: HMPREF9507_RS14390 and HMPREF9507_RS14390
   Rhea 22815; KEGG R01220; MetaNetX MNXR101749

16. aminomethyltransferase
   5-formyltetrahydrofolate(2-) + proton <=> Water + 5,10-Methenyltetrahydrofolate  (cytosol)
   Genes: WP_002369276.1 or HMPREF9507_RS05400
   MetaNetX MNXR2272

17. rxn03005
   N2-Formyl-N1-(5-phospho-D-ribosyl)glycinamide + 2 proton + 5,6,7,8-Tetrahydrofolate <=> N1-(5-Phospho-D-ribosyl)glycinamide + Water + 5,10-Methenyltetrahydrofolate  (cytosol)
   Genes: HMPREF9507_RS05400 or WP_002369276.1

18. dihydropteroate synthase, EC 2.5.1.15
   2-Amino-4-hydroxy-6-hydroxymethyl-7,8-dihydropteridine diphosphate + 4-Aminobenzoate => Dihydropteroate + Diphosphate  (cytosol)
   Genes: 749504.3.1712.peg
   MetaNetX MNXR69004

19. alkaline phosphatase (Dihydroneopterin), EC 3.1.3.1
   7,8-dihydroneopterin 3-triphosphate(4-) + 3 Water => Dihydroneopterin + 2 proton + 3 hydrogenphosphate  (cytosol)
   Genes: HMPREF9507_RS04335 or WP_002365280.1 or WP_002361977.1
   MetaNetX MNXR603

20. dihydroneopterin aldolase, EC 4.1.2.25
   Dihydroneopterin => 2-Amino-4-hydroxy-6-hydroxymethyl-7,8-dihydropteridine + glycolaldehyde  (cytosol)
   Genes: 749504.3.1716_7.peg
   MetaNetX MNXR1567

21. 2-amino-4-hydroxy-6-hydroxymethyldihydropteridine diphosphokinase, EC 2.7.6.3
   2-Amino-4-hydroxy-6-hydroxymethyl-7,8-dihydropteridine + ATP => 2-Amino-4-hydroxy-6-hydroxymethyl-7,8-dihydropteridine diphosphate + AMP + proton  (cytosol)
   Genes: 749504.3.1715.peg
   MetaNetX MNXR55638

22. Meso-diaminopimelate D-dehydrogenase, EC 1.4.1.16
   meso-2,6-Diaminoheptanedioate + Water + Nicotinamide adenine dinucleotide phosphate <=> proton + L-2-Amino-6-oxopimelate + Nicotinamide adenine dinucleotide phosphate - reduced + Ammonium  (cytosol)
   Genes: 749504.3.585.peg
   MetaNetX MNXR93769

23. 5-Formethyltetrahydrofolate Cyclo-Ligase, EC 6.3.3.2
   5-formyltetrahydrofolate(2-) + ATP => ADP + 5,10-Methenyltetrahydrofolate + hydrogenphosphate  (cytosol)
   Genes: WP_002384041.1 or HMPREF9507_RS09485
   Rhea 10491; KEGG R02301; MetaNetX MNXR99668

24. GTP 7, 8-8, 9-Dihydrolase, EC 3.5.4.16
   GTP + Water => Formamidopyrimidine nucleoside triphosphate  (cytosol)
   Genes: HMPREF9507_RS12595 or (WP_002386644.1 or HMPREF9507_RS08105)
   MetaNetX MNXR2834

25. Formamidopyrimidine Nucleoside Triphosphate 7, 8-8, 9-Dihydrolase, EC 3.5.4.16
   Formamidopyrimidine nucleoside triphosphate + Water => 2,5-Diaminopyrimidine nucleoside triphosphate + Formate + proton  (cytosol)
   Genes: HMPREF9507_RS12595 or (WP_002386644.1 or HMPREF9507_RS08105)
   MetaNetX MNXR85297

26. GTP 7, 8-8, 9-Dihydrolase, EC 3.5.4.16
   2,5-Diaminopyrimidine nucleoside triphosphate => 2,5-Diamino-6-(5-triphosphoryl-3,4-trihydroxy-2-oxopentyl)- amino-4-oxopyrimidine  (cytosol)
   Genes: HMPREF9507_RS12595 or (WP_002386644.1 or HMPREF9507_RS08105)
   MetaNetX MNXR74388

27. 2-Amino-4-Hydroxy-6- (Erythro-1, 2, 3-Trihydroxypropyl) Dihydropteridine Triphosphate 7, 8-8, 9-Dihydrolase, EC 3.5.4.16
   7,8-dihydroneopterin 3-triphosphate(4-) + Water => 2,5-Diamino-6-(5-triphosphoryl-3,4-trihydroxy-2-oxopentyl)- amino-4-oxopyrimidine  (cytosol)
   Genes: HMPREF9507_RS12595 or (WP_002386644.1 or HMPREF9507_RS08105)
   MetaNetX MNXR74304

Genes: WP_002365369.1, HMPREF9507_RS19095, WP_002387309.1, HMPREF9507_RS04335, WP_002365280.1, WP_002361977.1, 749504.3.585.peg, HMPREF9507_RS06355, WP_002355209.1, WP_002386810.1, 749504.3.1539_12.peg, 749504.3.516_12.peg, 749504.3.35_11_19.peg, 749504.3.1716_7.peg, HMPREF9507_RS12585, WP_002387594.1, WP_002379447.1, 749504.3.1712.peg, WP_002369276.1, HMPREF9507_RS05400, HMPREF9507_RS03915, WP_002384041.1, HMPREF9507_RS09485, HMPREF9507_RS05655, WP_002369307.1, 749504.3.1715.peg, HMPREF9507_RS14390, HMPREF9507_RS12595, WP_002386644.1, HMPREF9507_RS08105

Subsystem: Folate metabolism